Biosynthesis of nucleotide sugars - Klebsiella pneumoniae blaNDM-1
KEGG pathway kpb01250
Organism: Klebsiella pneumoniae blaNDM-1 (Prokaryotes > Bacteria > Enterobacteria > Klebsiella)
The steps and any description are KEGG's general ones. This genome's genes are matched to them by orthology.
Class: Pathway map

UDP-MurNAc biosynthesis, Fru-6P => UDP-MurNAc (module M00995, complete in this genome):
1) D-Fructose 6-phosphate => D-Glucosamine 6-phosphate. L-Glutamine + D-Fructose 6-phosphate <=> L-Glutamate + D-Glucosamine 6-phosphate (R00768, EC 2.6.1.16). Catalysed by glutamine---fructose-6-phosphate transaminase (isomerizing): FH42_17020.
2) D-Glucosamine 6-phosphate => alpha-D-Glucosamine 1-phosphate. alpha-D-Glucosamine 1-phosphate <=> D-Glucosamine 6-phosphate (R02060, EC 5.4.2.10). Catalysed by phosphoglucosamine mutase: glmM (FH42_14300).
3) alpha-D-Glucosamine 1-phosphate => N-Acetyl-alpha-D-glucosamine 1-phosphate. Acetyl-CoA + alpha-D-Glucosamine 1-phosphate <=> CoA + N-Acetyl-alpha-D-glucosamine 1-phosphate (R05332, EC 2.3.1.157). Catalysed by bifunctional UDP-N-acetylglucosamine pyrophosphorylase / glucosamine-1-phosphate N-acetyltransferase: glmU (FH42_17025).
4) N-Acetyl-alpha-D-glucosamine 1-phosphate => UDP-N-acetyl-alpha-D-glucosamine. UTP + N-Acetyl-alpha-D-glucosamine 1-phosphate <=> Diphosphate + UDP-N-acetyl-alpha-D-glucosamine (R00416, EC 2.7.7.23). Catalysed by bifunctional UDP-N-acetylglucosamine pyrophosphorylase / glucosamine-1-phosphate N-acetyltransferase: glmU.
5) UDP-N-acetyl-alpha-D-glucosamine => UDP-N-acetyl-3-(1-carboxyvinyl)-D-glucosamine. Phosphoenolpyruvate + UDP-N-acetyl-alpha-D-glucosamine <=> UDP-N-acetyl-3-(1-carboxyvinyl)-D-glucosamine + Orthophosphate (R00660, EC 2.5.1.7). Catalysed by UDP-N-acetylglucosamine 1-carboxyvinyltransferase: FH42_14365.
6) UDP-N-acetyl-3-(1-carboxyvinyl)-D-glucosamine => UDP-N-acetylmuramate. UDP-N-acetylmuramate + NAD+ <=> UDP-N-acetyl-3-(1-carboxyvinyl)-D-glucosamine + NADH + H+ (R03191, EC 1.3.1.98). Catalysed by UDP-N-acetylmuramate dehydrogenase: murB (FH42_18115). Alternatively: UDP-N-acetylmuramate + NADP+ <=> UDP-N-acetyl-3-(1-carboxyvinyl)-D-glucosamine + NADPH + H+ (R03192, EC 1.3.1.98). Catalysed by UDP-N-acetylmuramate dehydrogenase: murB.

ADP-LDmanHep biosynthesis, sedoheptulose-7P => ADP-LDmanHep (module M00064, complete in this genome):
1) Sedoheptulose 7-phosphate <=> D-glycero-beta-D-manno-Heptose 7-phosphate (R05645, EC 5.3.1.28). Catalysed by D-sedoheptulose 7-phosphate isomerase: gmhA (FH42_22030).
2) D-glycero-beta-D-manno-Heptose 7-phosphate => D-glycero-beta-D-manno-Heptose 1,7-bisphosphate. ATP + D-glycero-beta-D-manno-Heptose 7-phosphate <=> ADP + D-glycero-beta-D-manno-Heptose 1,7-bisphosphate (R05646, EC 2.7.1.167). Catalysed by D-beta-D-heptose 7-phosphate kinase / D-beta-D-heptose 1-phosphate adenosyltransferase: FH42_13550.
3) D-glycero-beta-D-manno-Heptose 1,7-bisphosphate => D-glycero-beta-D-manno-Heptose 1-phosphate. D-glycero-beta-D-manno-Heptose 1,7-bisphosphate + H2O <=> D-glycero-beta-D-manno-Heptose 1-phosphate + Orthophosphate (R05647, EC 3.1.3.82). Catalysed by D-glycero-D-manno-heptose 1,7-bisphosphate phosphatase: FH42_21915.
4) D-glycero-beta-D-manno-Heptose 1-phosphate => ADP-D-glycero-beta-D-manno-heptose. ATP + D-glycero-beta-D-manno-Heptose 1-phosphate <=> Diphosphate + ADP-D-glycero-beta-D-manno-heptose (R05644, EC 2.7.7.70). Catalysed by D-beta-D-heptose 7-phosphate kinase / D-beta-D-heptose 1-phosphate adenosyltransferase: FH42_13550.
5) ADP-D-glycero-beta-D-manno-heptose <=> ADP-L-glycero-beta-D-manno-heptose (R05176, EC 5.1.3.20). Catalysed by ADP-L-glycero-D-manno-heptose 6-epimerase: rfaD (FH42_16165).

CMP-KDO biosynthesis, ribulose-5P => CMP-KDO (module M00063, complete in this genome):
1) D-Ribulose 5-phosphate => D-Arabinose 5-phosphate. D-Arabinose 5-phosphate <=> D-Ribulose 5-phosphate (R01530, EC 5.3.1.13). Catalysed by arabinose-5-phosphate isomerase: FH42_14405.
2) D-Arabinose 5-phosphate => 3-Deoxy-D-manno-octulosonate 8-phosphate. 3-Deoxy-D-manno-octulosonate 8-phosphate + Orthophosphate <=> Phosphoenolpyruvate + D-Arabinose 5-phosphate + H2O (R03254, EC 2.5.1.55). Catalysed by 2-dehydro-3-deoxyphosphooctonate aldolase (KDO 8-P synthase): FH42_07270.
3) 3-Deoxy-D-manno-octulosonate 8-phosphate => 3-Deoxy-D-manno-octulosonate. 3-Deoxy-D-manno-octulosonate 8-phosphate + H2O <=> 3-Deoxy-D-manno-octulosonate + Orthophosphate (R03350, EC 3.1.3.45). Catalysed by 3-deoxy-D-manno-octulosonate 8-phosphate phosphatase (KDO 8-P phosphatase): FH42_14410.
4) 3-Deoxy-D-manno-octulosonate => CMP-3-deoxy-D-manno-octulosonate. CTP + 3-Deoxy-D-manno-octulosonate <=> Diphosphate + CMP-3-deoxy-D-manno-octulosonate (R03351, EC 2.7.7.38). Catalysed by 3-deoxy-manno-octulosonate cytidylyltransferase (CMP-KDO synthetase): FH42_00625.

Und-P-alpha-L-Ara4N biosynthesis, UDP-Glc => UDP-L-Ara4FN => Und-P-alpha-L-Ara4N (module M00761, complete in this genome):
1) UDP-glucose => UDP-glucuronate. UDP-glucose + H2O + 2 NAD+ <=> UDP-glucuronate + 2 NADH + 2 H+ (R00286, EC 1.1.1.22). Catalysed by UDPglucose 6-dehydrogenase: FH42_08590.
2) UDP-glucuronate => UDP-L-Ara4O. UDP-glucuronate + NAD+ <=> UDP-L-Ara4O + CO2 + NADH + H+ (R07658, EC 1.1.1.305). Catalysed by UDP-4-amino-4-deoxy-L-arabinose formyltransferase / UDP-glucuronic acid dehydrogenase (UDP-4-keto-hexauronic acid decarboxylating): FH42_15560.
3) UDP-L-Ara4O => UDP-L-Ara4N. UDP-L-Ara4O + L-Glutamate <=> UDP-L-Ara4N + 2-Oxoglutarate (R07659, EC 2.6.1.87). Catalysed by UDP-4-amino-4-deoxy-L-arabinose-oxoglutarate aminotransferase: FH42_15570.
4) UDP-L-Ara4N => UDP-L-Ara4FN. 10-Formyltetrahydrofolate + UDP-L-Ara4N <=> Tetrahydrofolate + UDP-L-Ara4FN (R07660, EC 2.1.2.13). Catalysed by UDP-4-amino-4-deoxy-L-arabinose formyltransferase / UDP-glucuronic acid dehydrogenase (UDP-4-keto-hexauronic acid decarboxylating): FH42_15560.
5) UDP-L-Ara4FN => Undecaprenyl phosphate alpha-L-Ara4FN. UDP-L-Ara4FN + di-trans,poly-cis-Undecaprenyl phosphate <=> Undecaprenyl phosphate alpha-L-Ara4FN + UDP (R07661, EC 2.4.2.53). Catalysed by undecaprenyl-phosphate 4-deoxy-4-formamido-L-arabinose transferase: FH42_15565.
6) Undecaprenyl phosphate alpha-L-Ara4FN => Undecaprenyl phosphate alpha-L-Ara4N. Undecaprenyl phosphate alpha-L-Ara4FN + H2O <=> Undecaprenyl phosphate alpha-L-Ara4N + Formate (R07662, EC 3.5.1.-). Catalysed by undecaprenyl phosphate-alpha-L-ara4FN deformylase: FH42_15555.

dTDP-D-Fuc4NAc biosynthesis, Glc-1P => dTDP-D-Fuc4NAc (module M01025, complete in this genome):
1) D-Glucose 1-phosphate => dTDP-glucose. dTTP + D-Glucose 1-phosphate <=> Diphosphate + dTDP-glucose (R02328, EC 2.7.7.24). Catalysed by glucose-1-phosphate thymidylyltransferase: FH42_17805.
2) dTDP-glucose => dTDP-4-oxo-6-deoxy-D-glucose. dTDP-glucose <=> dTDP-4-oxo-6-deoxy-D-glucose + H2O (R06513, EC 4.2.1.46). Catalysed by dTDP-glucose 4,6-dehydratase: FH42_17800.
3) dTDP-4-oxo-6-deoxy-D-glucose => dTDP-4-amino-4,6-dideoxy-D-galactose. dTDP-4-amino-4,6-dideoxy-D-galactose + 2-Oxoglutarate <=> dTDP-4-oxo-6-deoxy-D-glucose + L-Glutamate (R04438, EC 2.6.1.59). Catalysed by dTDP-4-amino-4,6-dideoxygalactose transaminase: FH42_17815.
4) dTDP-4-amino-4,6-dideoxy-D-galactose => dTDP-4-acetamido-4,6-dideoxy-alpha-D-galactose. Acetyl-CoA + dTDP-4-amino-4,6-dideoxy-D-galactose <=> CoA + dTDP-4-acetamido-4,6-dideoxy-alpha-D-galactose (R10142, EC 2.3.1.210). Catalysed by dTDP-4-amino-4,6-dideoxy-D-galactose acyltransferase: FH42_17810.

UDP-Glc biosynthesis, Glc => UDP-Glc (module M00549, complete in this genome):
1) alpha-D-Glucose => alpha-D-Glucose 6-phosphate. ATP + alpha-D-Glucose <=> ADP + alpha-D-Glucose 6-phosphate (R01786, EC 2.7.1.2). Catalysed by glucokinase: glk (FH42_09805).
2) alpha-D-Glucose 6-phosphate => D-Glucose 1-phosphate. D-Glucose 1-phosphate <=> alpha-D-Glucose 6-phosphate (R00959, EC 5.4.2.2). Catalysed by phosphoglucomutase: FH42_24595.
3) D-Glucose 1-phosphate => UDP-glucose. UTP + D-Glucose 1-phosphate <=> Diphosphate + UDP-glucose (R00289, EC 2.7.7.9). Catalysed by UTP--glucose-1-phosphate uridylyltransferase: FH42_07130, FH42_08690.

GDP-Man biosynthesis, Fru-6P => GDP-Man (module M01000, complete in this genome):
1) D-Fructose 6-phosphate <=> D-Mannose 6-phosphate. D-Mannose 6-phosphate <=> D-Fructose 6-phosphate (R00772, EC 5.3.1.8). Catalysed by mannose-6-phosphate isomerase: FH42_03480.
2) D-Mannose 6-phosphate <=> D-Mannose 1-phosphate (R01818, EC 5.4.2.8). Catalysed by phosphomannomutase: FH42_08595.
3) D-Mannose 1-phosphate => GDP-mannose. GTP + D-Mannose 1-phosphate <=> Diphosphate + GDP-mannose (R00885, EC 2.7.7.13). Catalysed by mannose-1-phosphate guanylyltransferase: cpsB (FH42_08600).

UDP-Gal biosynthesis, Gal => UDP-Gal (module M00554, complete in this genome):
1) alpha-D-Galactose => alpha-D-Galactose 1-phosphate. ATP + alpha-D-Galactose <=> ADP + alpha-D-Galactose 1-phosphate (R01092, EC 2.7.1.6). Catalysed by galactokinase: FH42_24865.
2) alpha-D-Galactose 1-phosphate => UDP-alpha-D-galactose. UDP-glucose + alpha-D-Galactose 1-phosphate <=> D-Glucose 1-phosphate + UDP-alpha-D-galactose (R00955, EC 2.7.7.12). Catalysed by UDPglucose--hexose-1-phosphate uridylyltransferase: FH42_24870.

UDP-ManNAcA biosynthesis, UDP-GlcNAc => UDP-ManNAcA (module M01014, complete in this genome):
1) UDP-N-acetyl-alpha-D-glucosamine <=> UDP-N-acetyl-D-mannosamine (R00420, EC 5.1.3.14). Catalysed by UDP-N-acetylglucosamine 2-epimerase (non-hydrolysing): FH42_17790.
2) UDP-N-acetyl-D-mannosamine => UDP-N-acetyl-D-mannosaminouronate. UDP-N-acetyl-D-mannosamine + 2 NAD+ + H2O <=> UDP-N-acetyl-D-mannosaminouronate + 2 NADH + 2 H+ (R03317, EC 1.1.1.336). Catalysed by UDP-N-acetyl-D-mannosaminuronic acid dehydrogenase: wecC (FH42_17795).

UDP-Galf biosynthesis, UDP-Glc => UDP-Galf (module M01004, complete in this genome):
1) UDP-glucose <=> UDP-alpha-D-galactose (R00291, EC 5.1.3.2). Catalysed by UDP-glucose 4-epimerase: FH42_24875.
2) UDP-alpha-D-galactose <=> UDP-alpha-D-galactofuranose (R00505, EC 5.4.99.9). Catalysed by UDP-galactopyranose mutase: FH42_08565.

GDP-DDmanHep biosynthesis, sedoheptulose-7P => GDP-DDmanHep (module M01028, partly present):
1) Sedoheptulose 7-phosphate <=> D-glycero-alpha-D-manno-Heptose 7-phosphate (R09769, EC 5.3.1.28). Catalysed by D-sedoheptulose 7-phosphate isomerase: gmhA.
2) D-glycero-alpha-D-manno-Heptose 7-phosphate => D-glycero-alpha-D-manno-Heptose 1,7-bisphosphate. Reaction R09770. No gene is listed for this step.
3) D-glycero-alpha-D-manno-Heptose 1,7-bisphosphate => D-glycero-alpha-D-manno-Heptose 1-phosphate. D-glycero-alpha-D-manno-Heptose 1,7-bisphosphate + H2O <=> D-glycero-alpha-D-manno-Heptose 1-phosphate + Orthophosphate (R09771, EC 3.1.3.83). Catalysed by D-glycero-D-manno-heptose 1,7-bisphosphate phosphatase: FH42_21915.
4) D-glycero-alpha-D-manno-Heptose 1-phosphate => GDP-D-glycero-alpha-D-manno-heptose. Reaction R09772. No gene is listed for this step.

Further reactions:
  GDP-mannose => GDP-4-dehydro-6-deoxy-D-mannose. GDP-mannose <=> GDP-4-dehydro-6-deoxy-D-mannose + H2O (R00888, EC 4.2.1.47). Catalysed by GDPmannose 4,6-dehydratase: FH42_08635.
  1,6-Anhydro-N-acetyl-beta-muramate => N-Acetylmuramic acid 6-phosphate. ATP + 1,6-Anhydro-N-acetyl-beta-muramate + H2O <=> ADP + N-Acetylmuramic acid 6-phosphate (R12755, EC 2.7.1.170). Catalysed by anhydro-N-acetylmuramic acid kinase: anmK (FH42_05990).
  N-Acetyl-D-glucosamine => N-Acetyl-D-glucosamine 6-phosphate. ATP + N-Acetyl-D-glucosamine <=> ADP + N-Acetyl-D-glucosamine 6-phosphate (R01201, EC 2.7.1.59). Catalysed by N-acetylglucosamine kinase: FH42_01430.
  UDP-glucuronate <=> UDP-D-galacturonate (R01385, EC 5.1.3.6). Catalysed by UDP-glucuronate 4-epimerase: FH42_08585.
  D-Glucose 1-phosphate => ADP-glucose. ATP + D-Glucose 1-phosphate <=> Diphosphate + ADP-glucose (R00948, EC 2.7.7.27). Catalysed by glucose-1-phosphate adenylyltransferase: glgC (FH42_15315).
  alpha-D-Glucose 6-phosphate <=> D-Fructose 6-phosphate (R13199, EC 5.3.1.9). Catalysed by glucose-6-phosphate isomerase: pgi (FH42_18395).
  UDP-L-arabinose <=> UDP-L-arabinofuranose (R09009, EC 5.4.99.9). Catalysed by UDP-galactopyranose mutase: FH42_08565.
  D-Fructose => D-Fructose 6-phosphate. ATP + D-Fructose <=> ADP + D-Fructose 6-phosphate (R00760, EC 2.7.1.4). Catalysed by fructokinase: FH42_11400, FH42_22605, FH42_23535.

Modules complete in this genome:
  CMP-KDO biosynthesis, ribulose-5P => CMP-KDO (M00063)
  ADP-LDmanHep biosynthesis, sedoheptulose-7P => ADP-LDmanHep (M00064)
  UDP-Glc biosynthesis, Glc => UDP-Glc (M00549)
  Und-P-alpha-L-Ara4N biosynthesis, UDP-Glc => UDP-L-Ara4FN => Und-P-alpha-L-Ara4N (M00761)
  UDP-Gal biosynthesis, Gal => UDP-Gal (M00554)
  UDP-GlcNAc biosynthesis, prokaryotes, Fru-6P => UDP-GlcNAc (M00909)
  UDP-MurNAc biosynthesis, Fru-6P => UDP-MurNAc (M00995)
  UDP-GlcA/GalA biosynthesis, UDP-Glc => UDP-GlcA => UDP-GalA (M00999)
  UDP-ManNAcA biosynthesis, UDP-GlcNAc => UDP-ManNAcA (M01014)
  UDP-Galf biosynthesis, UDP-Glc => UDP-Galf (M01004)
  dTDP-D-Fuc4NAc biosynthesis, Glc-1P => dTDP-D-Fuc4NAc (M01025)
  GDP-Man biosynthesis, Fru-6P => GDP-Man (M01000)
